Glycerophospholipid metabolism in Bacillus thuringiensis serovar chinensis CT 43 (part 1 of 2)
Subsystem of AGORA2 Bacillus thuringiensis serovar chinensis CT 43, a genome-scale metabolic model of Bacillus thuringiensis serovar chinensis CT 43, version 2.01. It holds 191 reactions and 35 genes.

1. 14-methyl-hexa-decanoyl-ACP[acyl-carrier-protein] transferase, EC 2.3.1.180
   14-methyl-hexa-decanoyl-ACP + CoA <-> acyl carrier protein + fa12coa,Anteiso-C17:0 CoA Anteisoheptadecanoyl-CoA  (cytosol)
   Genes: CT43_RS19435

2. 2-methylbutanoyl-CoA[acyl-carrier-protein] transferase, EC 2.3.1.180
   2-methylbutanoyl-CoA(4-) + acyl carrier protein <-> 2-methylbutanoyl-ACP,2-methylbutyryl-ACP + CoA  (cytosol)
   Genes: CT43_RS19435

3. 12-methyl-tetra-decanoyl-ACP[acyl-carrier-protein] transferase, EC 2.3.1.180
   12-methyl-tetra-decanoyl-ACP + CoA <-> acyl carrier protein + fa4coa,Anteiso-C15:0 CoA Anteisopentadecanoyl-CoA  (cytosol)
   Genes: CT43_RS19435

4. 2-methylpropionyl-CoA[acyl-carrier-protein] transferase, EC 2.3.1.180
   acyl carrier protein + isobutyryl-CoA(4-) <-> 2-methylpropionyl-ACP,isobutyryl-ACP + CoA  (cytosol)
   Genes: CT43_RS19435

5. 14-methyl-pentadecanoyl-ACP[acyl-carrier-protein] transferase, EC 2.3.1.180
   14-methyl-pentadecanoyl-ACP + CoA <-> acyl carrier protein + fa6coa,Iso-C16:0 CoA Isohexadecanoyl-CoA  (cytosol)
   Genes: CT43_RS19435

6. 15-methyl-hexa-decanoyl-ACP[acyl-carrier-protein] transferase, EC 2.3.1.180
   15-methyl-hexa-decanoyl-ACP + CoA <-> acyl carrier protein + fa11coa, Iso-C17:0 CoA Isoheptadecanoyl-CoA  (cytosol)
   Genes: CT43_RS19435

7. 13-methyl-tetra-decanoyl-ACP[acyl-carrier-protein] transferase, EC 2.3.1.180
   13-methyl-tetra-decanoyl-ACP + CoA <-> acyl carrier protein + fa3coa,Iso-C15:0 CoA Isopentadecanoyl-CoA  (cytosol)
   Genes: CT43_RS19435

8. 12-methyl-tridecanoyl-ACP[acyl-carrier-protein] transferase, EC 2.3.1.180
   12-methyl-tridecanoyl-ACP + CoA <-> acyl carrier protein + fa1coa,Iso-C14:0 CoA Isotetradecanoyl-CoA  (cytosol)
   Genes: CT43_RS19435

9. 3-methylbutanoyl-CoA[acyl-carrier-protein] transferase, EC 2.3.1.180
   acyl carrier protein + Isovaleryl-CoA <-> 3-methylbutanoyl-ACP,isovaleryl-ACP + CoA  (cytosol)
   Genes: CT43_RS19435

10. hexadecanoyl-ACP[acyl-carrier-protein] transferase, EC 2.3.1.180
   CoA + Palmitoyl-ACP (n-C16:0ACP) <-> acyl carrier protein + Palmitoyl-CoA (n-C16:0CoA)  (cytosol)
   Genes: CT43_RS19435

11. stearyl-ACP[acyl-carrier-protein] transferase, EC 2.3.1.180
   CoA + Octadecanoyl-ACP (n-C18:0ACP) <-> acyl carrier protein + Stearoyl-CoA (n-C18:0CoA)  (cytosol)
   Genes: CT43_RS19435

12. tetradecanoyl-ACP[acyl-carrier-protein] transferase, EC 2.3.1.180
   CoA + Myristoyl-ACP (n-C14:0ACP) <-> acyl carrier protein + Tetradecanoyl-CoA (n-C14:0CoA)  (cytosol)
   Genes: CT43_RS19435

13. myristoyl-1-acylglycerol-3-phosphate O-acyltransferase, EC 2.3.1.51
   1-tetradecanoyl-sn-glycerol 3-phosphate + Tetradecanoyl-CoA (n-C14:0CoA) -> CoA + 1,2-ditetradecanoyl-sn-glycerol 3-phosphate  (cytosol)
   Genes: CT43_RS01090 or CT43_RS11105

14. CDP-diacylglycerol synthetase (n-C14:0), EC 2.7.7.41
   CTP + H+ + 1,2-ditetradecanoyl-sn-glycerol 3-phosphate -> CDP-1,2-ditetradecanoylglycerol + Diphosphate  (cytosol)
   Genes: CT43_RS19285

15. Phosphatidylglycerol synthase (n-C14:0), EC 2.7.8.5
   CDP-1,2-ditetradecanoylglycerol + Glycerol 3-phosphate -> CMP + H+ + Phosphatidylglycerophosphate (ditetradecanoyl, n-C14:0)  (cytosol)
   Genes: CT43_RS18830

16. phosphatidylglycerol phosphate phosphatase (n-C14:0), EC 3.1.3.27
   H2O + Phosphatidylglycerophosphate (ditetradecanoyl, n-C14:0) -> Phosphatidylglycerol (ditetradecanoyl, n-C14:0) + phosphate  (cytosol)
   Genes: CT43_RS06505 or CT43_RS11435 or CT43_RS24065

17. myristoyl-cardiolipin synthase, EC 2.7.8.-
   2 Phosphatidylglycerol (ditetradecanoyl, n-C14:0) <-> cardiolipin (tetratetradecanoyl, n-C14:0) + Glycerol  (cytosol)
   Genes: CT43_RS06055 or CT43_RS10295 or CT43_RS03090 or CT43_RS27165 or CT43_RS08725

18. palmitoyl-cardiolipin synthase, EC 2.7.8.-
   2 Phosphatidylglycerol (dihexadecanoyl, n-C16:0) <-> cardiolipin (tetrahexadecanoyl, n-C16:0) + Glycerol  (cytosol)
   Genes: CT43_RS10295 or CT43_RS06055 or CT43_RS03090 or CT43_RS27165 or CT43_RS08725

19. stearoyl-cardiolipin synthase, EC 2.7.8.-
   2 Phosphatidylglycerol (dioctadecanoyl, n-C18:0) <-> cardiolipin (tetraoctadecanoyl, n-C18:0) + Glycerol  (cytosol)
   Genes: CT43_RS27165 or CT43_RS08725 or CT43_RS06055 or CT43_RS10295 or CT43_RS03090

20. anteisopentadecanoyl-cardiolipin synthase, EC 2.7.8.-
   2 Phosphatidylglycerol (12-methyl-tetradecanoyl, anteiso-C15) <-> cardiolipin (12-methyl-tetradecanoyl, anteiso-C15) + Glycerol  (cytosol)
   Genes: CT43_RS27165 or CT43_RS08725 or CT43_RS10295 or CT43_RS06055 or CT43_RS03090

21. anteisoheptadecanoyl-cardiolipin synthase, EC 2.7.8.-
   2 Phosphatidylglycerol (14-methyl-hexadecanoyl, anteiso-C17) <-> cardiolipin (14-methyl-hexadecanoyl, anteiso-C17) + Glycerol  (cytosol)
   Genes: CT43_RS06055 or CT43_RS10295 or CT43_RS03090 or CT43_RS27165 or CT43_RS08725

22. isotetradecanoyl-cardiolipin synthase, EC 2.7.8.-
   2 Phosphatidylglycerol (12-methyltridecanoyl, iso-C14) <-> cardiolipin (12-methyl-tridecanoyl, iso-C14) + Glycerol  (cytosol)
   Genes: CT43_RS10295 or CT43_RS06055 or CT43_RS03090 or CT43_RS27165 or CT43_RS08725

23. isopentadecanoyl-cardiolipin synthase, EC 2.7.8.-
   2 Phosphatidylglycerol (13-methyltetradecanoyl, iso-C15) <-> cardiolipin (13-methyl-tetradecanoyl, iso-C15) + Glycerol  (cytosol)
   Genes: CT43_RS10295 or CT43_RS06055 or CT43_RS03090 or CT43_RS27165 or CT43_RS08725

24. isohexadecanoyl-cardiolipin synthase, EC 2.7.8.-
   2 Phosphatidylglycerol (14-methylpentadecanoyl, iso-C16) <-> cardiolipin (14-methyl-pentadecanoyl, iso-C16) + Glycerol  (cytosol)
   Genes: CT43_RS27165 or CT43_RS08725 or CT43_RS06055 or CT43_RS10295 or CT43_RS03090

25. isoheptadecanoyl-cardiolipin synthase, EC 2.7.8.-
   2 Phosphatidylglycerol (15-methyl-hexadecanoyl, iso-C17) <-> cardiolipin (15-methyl-hexadecanoyl, iso-C17) + Glycerol  (cytosol)
   Genes: CT43_RS08725 or CT43_RS27165 or CT43_RS03090 or CT43_RS06055 or CT43_RS10295

26. Glycerol Kinase, EC 2.7.1.30
   ATP + Glycerol -> ADP + Glycerol 3-phosphate + H+  (cytosol)
   Genes: CT43_RS05330

27. glycerol-3-phosphate acyltransferase (C12:0), EC 2.3.1.15
   Dodecanoyl-ACP (n-C12:0ACP) + Glycerol 3-phosphate -> 1-acyl-sn-glycerol 3-phosphate(2-) + acyl carrier protein  (cytosol)
   Genes: CT43_RS19440 and CT43_RS17965

28. 1-tetradecanoyl-sn-glycerol 3-phosphate O-acyltransferase (n-C12:0), EC 2.3.1.51
   1-acyl-sn-glycerol 3-phosphate(2-) + Dodecanoyl-ACP (n-C12:0ACP) -> acyl carrier protein + 1,2-didodecanoyl-sn-glycerol 3-phosphate  (cytosol)
   Genes: CT43_RS11105 or CT43_RS01090

29. CDP-diacylglycerol synthetase (n-C12:0), EC 2.7.7.41
   CTP + H+ + 1,2-didodecanoyl-sn-glycerol 3-phosphate -> CDP-1,2-didodecanoylglycerol + Diphosphate  (cytosol)
   Genes: CT43_RS19285

30. Phosphatidylglycerol synthase (n-C12:0), EC 2.7.8.5
   CDP-1,2-didodecanoylglycerol + Glycerol 3-phosphate -> CMP + H+ + Phosphatidylglycerophosphate (didodecanoyl, n-C12:0)  (cytosol)
   Genes: CT43_RS18830

31. phosphatidylglycerol phosphate phosphatase (n-C14:0), EC 3.1.3.27
   H2O + Phosphatidylglycerophosphate (didodecanoyl, n-C12:0) -> Phosphatidylglycerol (didodecanoyl, n-C12:0) + phosphate  (cytosol)
   Genes: CT43_RS24065 or CT43_RS11435 or CT43_RS06505

32. Phosphatidylserine syntase (n-C12:0), EC 2.7.8.8
   CDP-1,2-didodecanoylglycerol + L-serine -> CMP + H+ + phosphatidylserine (didodecanoyl, n-C12:0)  (cytosol)
   Genes: CT43_RS04980 or CT43_RS07125

33. Phosphatidylserine decarboxylase (n-C12:0), EC 4.1.1.65
   H+ + phosphatidylserine (didodecanoyl, n-C12:0) -> CO2 + phosphatidylethanolamine (didodecanoyl, n-C12:0)  (cytosol)
   Genes: CT43_RS21935

34. Lysophospholipase L1 (2-acylglycerophosphotidate, n-C12:0), EC 3.1.1.5
   1-acyl-sn-glycerol 3-phosphate(2-) + H2O -> laurate + Glycerol 3-phosphate + H+  (cytosol)
   Genes: CT43_RS08980 or CT43_RS24055

35. glycerol-3-phosphate acyltransferase (C14:0), EC 2.3.1.15
   Glycerol 3-phosphate + Myristoyl-ACP (n-C14:0ACP) -> 1-tetradecanoyl-sn-glycerol 3-phosphate + acyl carrier protein  (cytosol)
   Genes: CT43_RS17965 and CT43_RS19440

36. 1-tetradecanoyl-sn-glycerol 3-phosphate O-acyltransferase (n-C14:0), EC 2.3.1.51
   1-tetradecanoyl-sn-glycerol 3-phosphate + Myristoyl-ACP (n-C14:0ACP) -> acyl carrier protein + 1,2-ditetradecanoyl-sn-glycerol 3-phosphate  (cytosol)
   Genes: CT43_RS11105 or CT43_RS01090

37. Lysophospholipase L1 (2-acylglycerophosphotidate, n-C14:0), EC 3.1.1.5
   1-tetradecanoyl-sn-glycerol 3-phosphate + H2O -> Glycerol 3-phosphate + H+ + tetradecanoate (n-C14:0)  (cytosol)
   Genes: CT43_RS24055 or CT43_RS08980

38. glycerol-3-phosphate acyltransferase (C14:1), EC 2.3.1.15
   Glycerol 3-phosphate + cis-tetradec-7-enoyl-[acyl-carrier protein] (n-C14:1) -> 1-tetradec-7-enoyl-sn-glycerol 3-phosphate + acyl carrier protein  (cytosol)
   Genes: CT43_RS17965 and CT43_RS19440

39. 1-tetradec-7-enoyl-sn-glycerol 3-phosphate O-acyltransferase (n-C14:1), EC 2.3.1.51
   1-tetradec-7-enoyl-sn-glycerol 3-phosphate + cis-tetradec-7-enoyl-[acyl-carrier protein] (n-C14:1) -> acyl carrier protein + 1,2-ditetradec-7-enoyl-sn-glycerol 3-phosphate  (cytosol)
   Genes: CT43_RS11105 or CT43_RS01090

40. CDP-diacylglycerol synthetase (n-C14:1), EC 2.7.7.41
   CTP + H+ + 1,2-ditetradec-7-enoyl-sn-glycerol 3-phosphate -> CDP-1,2-ditetradec-7-enoylglycerol + Diphosphate  (cytosol)
   Genes: CT43_RS19285

41. Phosphatidylglycerol synthase (n-C14:1), EC 2.7.8.5
   CDP-1,2-ditetradec-7-enoylglycerol + Glycerol 3-phosphate -> CMP + H+ + Phosphatidylglycerophosphate (ditetradec-7-enoyl, n-C14:1)  (cytosol)
   Genes: CT43_RS18830

42. phosphatidylglycerol phosphate phosphatase (n-C14:1), EC 3.1.3.27
   H2O + Phosphatidylglycerophosphate (ditetradec-7-enoyl, n-C14:1) -> Phosphatidylglycerol (ditetradec-7-enoyl, n-C14:1) + phosphate  (cytosol)
   Genes: CT43_RS24065 or CT43_RS11435 or CT43_RS06505

43. Phosphatidylserine syntase (n-C14:1), EC 2.7.8.8
   CDP-1,2-ditetradec-7-enoylglycerol + L-serine -> CMP + H+ + phosphatidylserine (ditetradec-7-enoyl, n-C14:1)  (cytosol)
   Genes: CT43_RS04980 or CT43_RS07125

44. Phosphatidylserine decarboxylase (n-C14:1), EC 4.1.1.65
   H+ + phosphatidylserine (ditetradec-7-enoyl, n-C14:1) -> CO2 + phosphatidylethanolamine (ditetradec-7-enoyl, n-C14:1)  (cytosol)
   Genes: CT43_RS21935

45. Lysophospholipase L1 (2-acylglycerophosphotidate, n-C14:1), EC 3.1.1.5
   1-tetradec-7-enoyl-sn-glycerol 3-phosphate + H2O -> Glycerol 3-phosphate + H+ + tetradecenoate (n-C14:1)  (cytosol)
   Genes: CT43_RS08980 or CT43_RS24055

46. glycerol-3-phosphate acyltransferase (C16:0), EC 2.3.1.15
   Glycerol 3-phosphate + Palmitoyl-ACP (n-C16:0ACP) -> 1-hexadecanoyl-sn-glycerol 3-phosphate + acyl carrier protein  (cytosol)
   Genes: CT43_RS19440 and CT43_RS17965

47. palmitoyl-1-acylglycerol-3-phosphate O-acyltransferase, EC 2.3.1.51
   1-hexadecanoyl-sn-glycerol 3-phosphate + Palmitoyl-CoA (n-C16:0CoA) -> CoA + 1,2-dihexadecanoyl-sn-glycerol 3-phosphate  (cytosol)
   Genes: CT43_RS11105 or CT43_RS01090

48. CDP-diacylglycerol synthetase (n-C16:0), EC 2.7.7.41
   CTP + H+ + 1,2-dihexadecanoyl-sn-glycerol 3-phosphate -> CDP-1,2-dihexadecanoylglycerol + Diphosphate  (cytosol)
   Genes: CT43_RS19285

49. Phosphatidylglycerol synthase (n-C16:0), EC 2.7.8.5
   CDP-1,2-dihexadecanoylglycerol + Glycerol 3-phosphate -> CMP + H+ + Phosphatidylglycerophosphate (dihexadecanoyl, n-C16:0)  (cytosol)
   Genes: CT43_RS18830

50. phosphatidylglycerol phosphate phosphatase (n-C16:0), EC 3.1.3.27
   H2O + Phosphatidylglycerophosphate (dihexadecanoyl, n-C16:0) -> Phosphatidylglycerol (dihexadecanoyl, n-C16:0) + phosphate  (cytosol)
   Genes: CT43_RS24065 or CT43_RS11435 or CT43_RS06505

51. Phosphatidylserine syntase (n-C16:0), EC 2.7.8.8
   CDP-1,2-dihexadecanoylglycerol + L-serine -> CMP + H+ + phosphatidylserine (dihexadecanoyl, n-C16:0)  (cytosol)
   Genes: CT43_RS07125 or CT43_RS04980

52. Phosphatidylserine decarboxylase (n-C16:0), EC 4.1.1.65
   H+ + phosphatidylserine (dihexadecanoyl, n-C16:0) -> CO2 + phosphatidylethanolamine (dihexadecanoyl, n-C16:0)  (cytosol)
   Genes: CT43_RS21935

53. 1-hexadecanoyl-sn-glycerol 3-phosphate O-acyltransferase (n-C16:0), EC 2.3.1.51
   1-hexadecanoyl-sn-glycerol 3-phosphate + Palmitoyl-ACP (n-C16:0ACP) -> acyl carrier protein + 1,2-dihexadecanoyl-sn-glycerol 3-phosphate  (cytosol)
   Genes: CT43_RS11105 or CT43_RS01090

54. Lysophospholipase L1 (2-acylglycerophosphotidate, n-C16:0), EC 3.1.1.5
   1-hexadecanoyl-sn-glycerol 3-phosphate + H2O -> Glycerol 3-phosphate + H+ + Hexadecanoate (n-C16:0)  (cytosol)
   Genes: CT43_RS24055 or CT43_RS08980

55. glycerol-3-phosphate acyltransferase (C16:1), EC 2.3.1.15
   Glycerol 3-phosphate + cis-hexadec-9-enoyl-[acyl-carrier protein] (n-C16:1) -> 1-hexadec-9-enoyl-sn-glycerol 3-phosphate + acyl carrier protein  (cytosol)
   Genes: CT43_RS17965 and CT43_RS19440

56. 1-hexadec-7-enoyl-sn-glycerol 3-phosphate O-acyltransferase (n-C16:1), EC 2.3.1.51
   1-hexadec-9-enoyl-sn-glycerol 3-phosphate + cis-hexadec-9-enoyl-[acyl-carrier protein] (n-C16:1) -> acyl carrier protein + 1,2-dihexadec-9-enoyl-sn-glycerol 3-phosphate  (cytosol)
   Genes: CT43_RS01090 or CT43_RS11105

57. CDP-diacylglycerol synthetase (n-C16:1), EC 2.7.7.41
   CTP + H+ + 1,2-dihexadec-9-enoyl-sn-glycerol 3-phosphate -> CDP-1,2-dihexadec-9-enoylglycerol + Diphosphate  (cytosol)
   Genes: CT43_RS19285

58. Phosphatidylglycerol synthase (n-C16:1), EC 2.7.8.5
   CDP-1,2-dihexadec-9-enoylglycerol + Glycerol 3-phosphate -> CMP + H+ + Phosphatidylglycerophosphate (dihexadec-9-enoyl, n-C16:1)  (cytosol)
   Genes: CT43_RS18830

59. phosphatidylglycerol phosphate phosphatase (n-C16:1), EC 3.1.3.27
   H2O + Phosphatidylglycerophosphate (dihexadec-9-enoyl, n-C16:1) -> Phosphatidylglycerol (dihexadec-9-enoyl, n-C16:1) + phosphate  (cytosol)
   Genes: CT43_RS11435 or CT43_RS06505 or CT43_RS24065

60. Phosphatidylserine syntase (n-C16:1), EC 2.7.8.8
   CDP-1,2-dihexadec-9-enoylglycerol + L-serine -> CMP + H+ + phosphatidylserine (dihexadec-9-enoyl, n-C16:1)  (cytosol)
   Genes: CT43_RS04980 or CT43_RS07125

61. Phosphatidylserine decarboxylase (n-C16:1), EC 4.1.1.65
   H+ + phosphatidylserine (dihexadec-9-enoyl, n-C16:1) -> CO2 + phosphatidylethanolamine (dihexadec-9enoyl, n-C16:1)  (cytosol)
   Genes: CT43_RS21935

62. Lysophospholipase L1 (2-acylglycerophosphotidate, n-C16:1), EC 3.1.1.5
   1-hexadec-9-enoyl-sn-glycerol 3-phosphate + H2O -> Glycerol 3-phosphate + H+ + Hexadecenoate (n-C16:1)  (cytosol)
   Genes: CT43_RS08980 or CT43_RS24055

63. glycerol-3-phosphate acyltransferase (C18:0), EC 2.3.1.15
   Glycerol 3-phosphate + Octadecanoyl-ACP (n-C18:0ACP) -> 1-octadecanoyl-sn-glycerol 3-phosphate + acyl carrier protein  (cytosol)
   Genes: CT43_RS17965 and CT43_RS19440

64. stearoyl-1-acylglycerol-3-phosphate O-acyltransferase, EC 2.3.1.51
   1-octadecanoyl-sn-glycerol 3-phosphate + Stearoyl-CoA (n-C18:0CoA) -> CoA + 1,2-dioctadecanoyl-sn-glycerol 3-phosphate  (cytosol)
   Genes: CT43_RS11105 or CT43_RS01090

65. CDP-diacylglycerol synthetase (n-C18:0), EC 2.7.7.41
   CTP + H+ + 1,2-dioctadecanoyl-sn-glycerol 3-phosphate -> CDP-1,2-dioctadecanoylglycerol + Diphosphate  (cytosol)
   Genes: CT43_RS19285

66. Phosphatidylglycerol synthase (n-C18:0), EC 2.7.8.5
   CDP-1,2-dioctadecanoylglycerol + Glycerol 3-phosphate -> CMP + H+ + Phosphatidylglycerophosphate (dioctadecanoyl, n-C18:0)  (cytosol)
   Genes: CT43_RS18830

67. phosphatidylglycerol phosphate phosphatase (n-C18:0), EC 3.1.3.27
   H2O + Phosphatidylglycerophosphate (dioctadecanoyl, n-C18:0) -> Phosphatidylglycerol (dioctadecanoyl, n-C18:0) + phosphate  (cytosol)
   Genes: CT43_RS24065 or CT43_RS06505 or CT43_RS11435

68. Phosphatidylserine syntase (n-C18:0), EC 2.7.8.8
   CDP-1,2-dioctadecanoylglycerol + L-serine -> CMP + H+ + phosphatidylserine (dioctadecanoyl, n-C18:0)  (cytosol)
   Genes: CT43_RS07125 or CT43_RS04980

69. Phosphatidylserine decarboxylase (n-C18:0), EC 4.1.1.65
   H+ + phosphatidylserine (dioctadecanoyl, n-C18:0) -> CO2 + phosphatidylethanolamine (dioctadecanoyl, n-C18:0)  (cytosol)
   Genes: CT43_RS21935

70. 1-octadecanoyl-sn-glycerol 3-phosphate O-acyltransferase (n-C18:0), EC 2.3.1.51
   1-octadecanoyl-sn-glycerol 3-phosphate + Octadecanoyl-ACP (n-C18:0ACP) -> acyl carrier protein + 1,2-dioctadecanoyl-sn-glycerol 3-phosphate  (cytosol)
   Genes: CT43_RS01090 or CT43_RS11105

71. Lysophospholipase L1 (2-acylglycerophosphotidate, n-C18:0), EC 3.1.1.5
   1-octadecanoyl-sn-glycerol 3-phosphate + H2O -> Glycerol 3-phosphate + H+ + octadecanoate (n-C18:0)  (cytosol)
   Genes: CT43_RS08980 or CT43_RS24055

72. glycerol-3-phosphate acyltransferase (C18:1), EC 2.3.1.15
   Glycerol 3-phosphate + cis-octadec-11-enoyl-[acyl-carrier protein] (n-C18:1) -> 1-octadec-11-enoyl-sn-glycerol 3-phosphate + acyl carrier protein  (cytosol)
   Genes: CT43_RS17965 and CT43_RS19440

73. 1-octadec-7-enoyl-sn-glycerol 3-phosphate O-acyltransferase (n-C18:1), EC 2.3.1.51
   1-octadec-11-enoyl-sn-glycerol 3-phosphate + cis-octadec-11-enoyl-[acyl-carrier protein] (n-C18:1) -> acyl carrier protein + 1,2-dioctadec-11-enoyl-sn-glycerol 3-phosphate  (cytosol)
   Genes: CT43_RS11105 or CT43_RS01090

74. CDP-diacylglycerol synthetase (n-C18:1), EC 2.7.7.41
   CTP + H+ + 1,2-dioctadec-11-enoyl-sn-glycerol 3-phosphate -> CDP-1,2-dioctadec-11-enoylglycerol + Diphosphate  (cytosol)
   Genes: CT43_RS19285

75. Phosphatidylglycerol synthase (n-C18:1), EC 2.7.8.5
   CDP-1,2-dioctadec-11-enoylglycerol + Glycerol 3-phosphate -> CMP + H+ + Phosphatidylglycerophosphate (dioctadec-11-enoyl, n-C18:1)  (cytosol)
   Genes: CT43_RS18830

76. phosphatidylglycerol phosphate phosphatase (n-C18:1), EC 3.1.3.27
   H2O + Phosphatidylglycerophosphate (dioctadec-11-enoyl, n-C18:1) -> Phosphatidylglycerol (dioctadec-11-enoyl, n-C18:1) + phosphate  (cytosol)
   Genes: CT43_RS24065 or CT43_RS06505 or CT43_RS11435

77. Phosphatidylserine syntase (n-C18:1), EC 2.7.8.8
   CDP-1,2-dioctadec-11-enoylglycerol + L-serine -> CMP + H+ + phosphatidylserine (dioctadec-11-enoyl, n-C18:1)  (cytosol)
   Genes: CT43_RS07125 or CT43_RS04980

78. Phosphatidylserine decarboxylase (n-C18:1), EC 4.1.1.65
   H+ + phosphatidylserine (dioctadec-11-enoyl, n-C18:1) -> CO2 + phosphatidylethanolamine (dioctadec-11-enoyl, n-C18:1)  (cytosol)
   Genes: CT43_RS21935

79. Lysophospholipase L1 (2-acylglycerophosphotidate, n-C18:1), EC 3.1.1.5
   1-octadec-11-enoyl-sn-glycerol 3-phosphate + H2O -> Glycerol 3-phosphate + H+ + octadecenoate (n-C18:1)  (cytosol)
   Genes: CT43_RS08980 or CT43_RS24055

80. anteisopentadecanoyl-glycerol-3-phosphate O-acyltransferase, EC 2.3.1.15
   fa4coa,Anteiso-C15:0 CoA Anteisopentadecanoyl-CoA + Glycerol 3-phosphate + H+ -> 1-anteisopentadecanoyl-sn-glycerol 3-phosphate (12-methyl-tetradecanoyl, anteiso-C15) + CoA  (cytosol)
   Genes: CT43_RS19440 and CT43_RS17965

81. anteisopentadecanoyl-1-acylglycerol-3-phosphate O-acyltransferase, EC 2.3.1.51
   1-anteisopentadecanoyl-sn-glycerol 3-phosphate (12-methyl-tetradecanoyl, anteiso-C15) + fa4coa,Anteiso-C15:0 CoA Anteisopentadecanoyl-CoA -> CoA + H+ + 1,2-dianteisopentadecanoyl-sn-glycerol 3-phosphate (12-methyl-tetradecanoyl, anteiso-C15)  (cytosol)
   Genes: CT43_RS01090 or CT43_RS11105

82. anteisopentadecanoyl-phosphatidate cytidylyltransferase, EC 2.7.7.41
   CTP + H+ + 1,2-dianteisopentadecanoyl-sn-glycerol 3-phosphate (12-methyl-tetradecanoyl, anteiso-C15) -> CDP-1,2-dianteisopentadecanoylglycerol (12-methyl-tetradecanoyl, anteiso-C15) + Diphosphate  (cytosol)
   Genes: CT43_RS19285

83. anteisopentadecanoyl-CDPdiacylglycerolsn-glycerol-3-phosphate 3-phosphatidyltransferase, EC 2.7.8.5
   CDP-1,2-dianteisopentadecanoylglycerol (12-methyl-tetradecanoyl, anteiso-C15) + Glycerol 3-phosphate -> CMP + H+ + Phosphatidylglycerophosphate (12-methyl-tetradecanoyl, anteiso-C15)  (cytosol)
   Genes: CT43_RS18830

84. anteisopentadecanoyl-Phosphatidylglycerophosphate phosphohydrolase, EC 3.1.3.27
   H2O + Phosphatidylglycerophosphate (12-methyl-tetradecanoyl, anteiso-C15) -> Phosphatidylglycerol (12-methyl-tetradecanoyl, anteiso-C15) + phosphate  (cytosol)
   Genes: CT43_RS11435 or CT43_RS06505 or CT43_RS24065

85. anteisopentadecanoyl-CDPdiacylglycerol-serine O-phosphatidyltransferase, EC 2.7.8.8
   CDP-1,2-dianteisopentadecanoylglycerol (12-methyl-tetradecanoyl, anteiso-C15) + L-serine -> CMP + H+ + Phosphatidylserine (12-methyl-tetradecanoyl, anteiso-C15)  (cytosol)
   Genes: CT43_RS04980 or CT43_RS07125

86. anteisopentadecanoyl-phosphatidylserine decarboxylase, EC 4.1.1.65
   H+ + Phosphatidylserine (12-methyl-tetradecanoyl, anteiso-C15) -> CO2 + Phosphatidylethanolamine (12-methyl-tetradecanoyl, anteiso-C15)  (cytosol)
   Genes: CT43_RS21935

87. anteisoheptadecanoyl-glycerol-3-phosphate O-acyltransferase, EC 2.3.1.15
   fa12coa,Anteiso-C17:0 CoA Anteisoheptadecanoyl-CoA + Glycerol 3-phosphate -> 1-anteisoheptadecanoyl-sn-glycerol 3-phosphate (14-methyl-hexadecanoyl, anteiso-C17) + CoA  (cytosol)
   Genes: CT43_RS19440 and CT43_RS17965

88. anteisoheptadecanoyl-1-acylglycerol-3-phosphate O-acyltransferase, EC 2.3.1.51
   1-anteisoheptadecanoyl-sn-glycerol 3-phosphate (14-methyl-hexadecanoyl, anteiso-C17) + fa12coa,Anteiso-C17:0 CoA Anteisoheptadecanoyl-CoA -> CoA + 1,2-dianteisoheptadecanoyl-sn-glycerol 3-phosphate (14-methyl-hexadecanoyl, anteiso-C17)  (cytosol)
   Genes: CT43_RS01090 or CT43_RS11105

89. anteisoheptadecanoyl-phosphatidate cytidylyltransferase, EC 2.7.7.41
   CTP + H+ + 1,2-dianteisoheptadecanoyl-sn-glycerol 3-phosphate (14-methyl-hexadecanoyl, anteiso-C17) -> CDP-1,2-dianteisoheptadecanoylglycerol (14-methyl-hexadecanoyl, anteiso-C17) + Diphosphate  (cytosol)
   Genes: CT43_RS19285

90. anteisoheptadecanoyl-CDPdiacylglycerolsn-glycerol-3-phosphate 3-phosphatidyltransferase, EC 2.7.8.5
   CDP-1,2-dianteisoheptadecanoylglycerol (14-methyl-hexadecanoyl, anteiso-C17) + Glycerol 3-phosphate -> CMP + H+ + Phosphatidylglycerophosphate (14-methyl-hexadecanoyl, anteiso-C17)  (cytosol)
   Genes: CT43_RS18830

91. anteisoheptadecanoyl-Phosphatidylglycerophosphate phosphohydrolase, EC 3.1.3.27
   H2O + Phosphatidylglycerophosphate (14-methyl-hexadecanoyl, anteiso-C17) -> Phosphatidylglycerol (14-methyl-hexadecanoyl, anteiso-C17) + phosphate  (cytosol)
   Genes: CT43_RS24065 or CT43_RS06505 or CT43_RS11435

92. anteisoheptadecanoyl-CDPdiacylglycerol-serine O-phosphatidyltransferase, EC 2.7.8.8
   CDP-1,2-dianteisoheptadecanoylglycerol (14-methyl-hexadecanoyl, anteiso-C17) + L-serine -> CMP + H+ + Phosphatidylserine (14-methyl-hexadecanoyl, anteiso-C17)  (cytosol)
   Genes: CT43_RS04980 or CT43_RS07125

93. anteisoheptadecanoyl-phosphatidylserine decarboxylase, EC 4.1.1.65
   H+ + Phosphatidylserine (14-methyl-hexadecanoyl, anteiso-C17) -> CO2 + Phosphatidylethanolamine (14-methyl-hexadecanoyl, anteiso-C17)  (cytosol)
   Genes: CT43_RS21935

94. anteisoheptadecanoyl-phosphatidic acid phosphatase, EC 3.1.3.4
   H2O + 1,2-dianteisoheptadecanoyl-sn-glycerol 3-phosphate (14-methyl-hexadecanoyl, anteiso-C17) -> 1,2-Dianteisoheptadecanoyl-sn-glycerol + phosphate  (cytosol)

95. anteisoheptadecanoyl-UDP-glucosyltransferase (monoglucosyl)
   1,2-Dianteisoheptadecanoyl-sn-glycerol + UDPglucose <-> H+ + Monoglucosyl-1,2 dianteisoheptadecanoylglycerol + UDP  (cytosol)
   Genes: CT43_RS02445

96. anteisoheptadecanoyl-UDP-glucosyltransferase (diglucosyl)
   Monoglucosyl-1,2 dianteisoheptadecanoylglycerol + UDPglucose <-> Diglucosyl-1,2 dianteisoheptadecanoylglycerol + H+ + UDP  (cytosol)
   Genes: CT43_RS02445